# Folate transport and metabolism - Streptomyces sp. 11-1-2
KEGG pathway strq04981
Organism: Streptomyces sp. 11-1-2 (Prokaryotes > Bacteria > Actinomycetota > Streptomyces)
Projected from a reference pathway through KEGG orthologs, so not all of it need apply to this organism.
Only part of this genome's gene assignments is listed here.
Class: Organismal Systems > Digestive system

## Genes
metH (CGL27_11725): 5-methyltetrahydrofolate--homocysteine methyltransferase [K00548; EC 2.1.1.13]
